One subsystem of Astrocyte with PAP GSMM (SchroederLabWSU/ecMMU1868-TPS), a genome-scale metabolic model of Mus musculus: 6163 reactions and 291 genes (part 11 of 38).

1417. Major Facilitator(MFS) TCDB:2.A.1.13.1 (reversible)
   (R)-3-Hydroxybutyrate [extracellular] + 3.01039 prot_P53986 [cytoplasm] + All-Trans-Retinoate [cytoplasm] → (R)-3-Hydroxybutyrate [cytoplasm] + All-Trans-Retinoate [extracellular]
   Genes: Slc16a1
   MetaNetX MNXR106034

1418. Retinoic acid transport (reversible)
   All-Trans-Retinoate [extracellular] → All-Trans-Retinoate [cytoplasm]
   MetaNetX MNXR103426

1419. Retinoic acid transport
   All-Trans-Retinoate [cytoplasm] → All-Trans-Retinoate [extracellular]
   MetaNetX MNXR103426

1420. Major Facilitator(MFS) TCDB:2.A.1.13.1 (reversible)
   0.691672 prot_P53986 [cytoplasm] + Pyruvate [cytoplasm] + All-Trans-Retinoate [extracellular] → Pyruvate [extracellular] + All-Trans-Retinoate [cytoplasm]
   Genes: Slc16a1
   MetaNetX MNXR106001

1421. Pyruvate Transport by Smct1
   Sodium [extracellular] + 0.605724 prot_Q8BYF6 [cytoplasm] + Pyruvate [extracellular] → Sodium [cytoplasm] + Pyruvate [cytoplasm]
   Genes: Slc5a8

1422. Pyruvate Transport by Smct1 (reversible)
   Sodium [cytoplasm] + 0.605724 prot_Q8BYF6 [cytoplasm] + Pyruvate [cytoplasm] → Sodium [extracellular] + Pyruvate [extracellular]
   Genes: Slc5a8

1423. Pyruvate transport in via proton symport
   Proton [extracellular] + 5.52912 prot_Q3TMA0 [cytoplasm] + Pyruvate [extracellular] → Proton [cytoplasm] + Pyruvate [cytoplasm]
   Genes: Slc16a3
   MetaNetX MNXR103385

1424. Pyruvate transport in via proton symport (reversible)
   Proton [cytoplasm] + 5.52912 prot_Q3TMA0 [cytoplasm] + Pyruvate [cytoplasm] → Proton [extracellular] + Pyruvate [extracellular]
   Genes: Slc16a3
   MetaNetX MNXR103385

1425. Pyruvate transport in via proton symport
   Proton [extracellular] + 14.7256 prot_O70451 [cytoplasm] + Pyruvate [extracellular] → Proton [cytoplasm] + Pyruvate [cytoplasm]
   Genes: Slc16a7
   MetaNetX MNXR103385

1426. Pyruvate transport in via proton symport (reversible)
   Proton [cytoplasm] + 14.7256 prot_O70451 [cytoplasm] + Pyruvate [cytoplasm] → Proton [extracellular] + Pyruvate [extracellular]
   Genes: Slc16a7
   MetaNetX MNXR103385

1427. Pyruvate transport in via proton symport
   Proton [extracellular] + 0.691672 prot_P53986 [cytoplasm] + Pyruvate [extracellular] → Proton [cytoplasm] + Pyruvate [cytoplasm]
   Genes: Slc16a1
   MetaNetX MNXR103385

1428. Pyruvate transport in via proton symport (reversible)
   Proton [cytoplasm] + 0.691672 prot_P53986 [cytoplasm] + Pyruvate [cytoplasm] → Proton [extracellular] + Pyruvate [extracellular]
   Genes: Slc16a1
   MetaNetX MNXR103385

1429. Major Facilitator (Mfs) Tcdb:2.A.1.13.1
   Formate [cytoplasm] + 0.691672 prot_P53986 [cytoplasm] + Pyruvate [extracellular] → Formate [extracellular] + Pyruvate [cytoplasm]
   Genes: Slc16a1
   MetaNetX MNXR105997

1430. Major Facilitator (Mfs) Tcdb:2.A.1.13.1 (reversible)
   Formate [extracellular] + 0.691672 prot_P53986 [cytoplasm] + Pyruvate [cytoplasm] → Formate [cytoplasm] + Pyruvate [extracellular]
   Genes: Slc16a1
   MetaNetX MNXR105997

1431. Major Facilitator(MFS) TCDB:2.A.1.13.1 (reversible)
   Formate [cytoplasm] + Propionate [extracellular] + 5.05013 prot_P53986 [cytoplasm] → Formate [extracellular] + Propionate [cytoplasm]
   Genes: Slc16a1
   MetaNetX MNXR106018

1432. Major Facilitator(MFS) TCDB:2.A.1.13.1
   Formate [extracellular] + Propionate [cytoplasm] + 5.05013 prot_P53986 [cytoplasm] → Formate [cytoplasm] + Propionate [extracellular]
   Genes: Slc16a1
   MetaNetX MNXR106018

1433. Major Facilitator(MFS) TCDB:2.A.1.13.1 (reversible)
   Formate [cytoplasm] + (S)-Lactate [extracellular] + 7.70084 prot_P53986 [cytoplasm] → Formate [extracellular] + (S)-Lactate [cytoplasm]
   Genes: Slc16a1
   MetaNetX MNXR106019

1434. Major Facilitator(MFS) TCDB:2.A.1.13.1
   Formate [extracellular] + (S)-Lactate [cytoplasm] + 7.70084 prot_P53986 [cytoplasm] → Formate [cytoplasm] + (S)-Lactate [extracellular]
   Genes: Slc16a1
   MetaNetX MNXR106019

1435. Major Facilitator(MFS) TCDB:2.A.1.13.1 (reversible)
   Butyrate [extracellular] + Formate [cytoplasm] + 3.05559 prot_P53986 [cytoplasm] → Butyrate [cytoplasm] + Formate [extracellular]
   Genes: Slc16a1
   MetaNetX MNXR106020

1436. Butyrate Transport by Smct1 (reversible)
   Butyrate [cytoplasm] + Sodium [cytoplasm] + 2.21966 prot_Q8BYF6 [cytoplasm] → Butyrate [extracellular] + Sodium [extracellular]
   Genes: Slc5a8

1437. Butyrate Transport by Smct1
   Butyrate [extracellular] + Sodium [extracellular] + 2.21966 prot_Q8BYF6 [cytoplasm] → Butyrate [cytoplasm] + Sodium [cytoplasm]
   Genes: Slc5a8

1438. Butyrate transport via proton symport, reversible (reversible)
   Butyrate [cytoplasm] + Proton [cytoplasm] + 3.05559 prot_P53986 [cytoplasm] → Butyrate [extracellular] + Proton [extracellular]
   Genes: Slc16a1
   MetaNetX MNXR96353

1439. Butyrate transport via proton symport, reversible
   Butyrate [extracellular] + Proton [extracellular] + 3.05559 prot_P53986 [cytoplasm] → Butyrate [cytoplasm] + Proton [cytoplasm]
   Genes: Slc16a1
   MetaNetX MNXR96353

1440. Butyrate transport (diffusion) (reversible)
   Butyrate [cytoplasm] + 1.81196 prot_E9Q9W4 [cytoplasm] → Butyrate [extracellular]
   Genes: Slc27a6
   MetaNetX MNXR96352

1441. Butyrate transport (diffusion)
   Butyrate [extracellular] + 1.81196 prot_E9Q9W4 [cytoplasm] → Butyrate [cytoplasm]
   Genes: Slc27a6
   MetaNetX MNXR96352

1442. Butyrate transport (diffusion) (reversible)
   Butyrate [cytoplasm] + 2.30451 prot_Q91VE0 [cytoplasm] → Butyrate [extracellular]
   Genes: Slc27a4
   MetaNetX MNXR96352

1443. Butyrate transport (diffusion)
   Butyrate [extracellular] + 2.30451 prot_Q91VE0 [cytoplasm] → Butyrate [cytoplasm]
   Genes: Slc27a4
   MetaNetX MNXR96352

1444. Butyrate transport (diffusion) (reversible)
   Butyrate [cytoplasm] + 7.86838 prot_P51162 [cytoplasm] → Butyrate [extracellular]
   Genes: Fabp6
   MetaNetX MNXR96352

1445. Butyrate transport (diffusion)
   Butyrate [extracellular] + 7.86838 prot_P51162 [cytoplasm] → Butyrate [cytoplasm]
   Genes: Fabp6
   MetaNetX MNXR96352

1446. Butyrate transport (diffusion) (reversible)
   Butyrate [cytoplasm] + 0.472691 prot_Q542H7 [cytoplasm] → Butyrate [extracellular]
   Genes: Fabp4
   MetaNetX MNXR96352

1447. Butyrate transport (diffusion)
   Butyrate [extracellular] + 0.472691 prot_Q542H7 [cytoplasm] → Butyrate [cytoplasm]
   Genes: Fabp4
   MetaNetX MNXR96352

1448. Butyrate transport (diffusion) (reversible)
   Butyrate [cytoplasm] + 0.38129 prot_Q9DAK4 [cytoplasm] → Butyrate [extracellular]
   Genes: Fabp12
   MetaNetX MNXR96352

1449. Butyrate transport (diffusion)
   Butyrate [extracellular] + 0.38129 prot_Q9DAK4 [cytoplasm] → Butyrate [cytoplasm]
   Genes: Fabp12
   MetaNetX MNXR96352

1450. Butyrate transport (diffusion) (reversible)
   Butyrate [cytoplasm] + 0.0687669 prot_A0A0A6YXB9 [cytoplasm] → Butyrate [extracellular]
   Genes: Fabp9
   MetaNetX MNXR96352

1451. Butyrate transport (diffusion)
   Butyrate [extracellular] + 0.0687669 prot_A0A0A6YXB9 [cytoplasm] → Butyrate [cytoplasm]
   Genes: Fabp9
   MetaNetX MNXR96352

1452. Butyrate transport (diffusion) (reversible)
   Butyrate [cytoplasm] + 10.5198 prot_Q5EBJ0 [cytoplasm] → Butyrate [extracellular]
   Genes: Fabp3
   MetaNetX MNXR96352

1453. Butyrate transport (diffusion)
   Butyrate [extracellular] + 10.5198 prot_Q5EBJ0 [cytoplasm] → Butyrate [cytoplasm]
   Genes: Fabp3
   MetaNetX MNXR96352

1454. Butyrate transport (diffusion) (reversible)
   Butyrate [cytoplasm] + 27.43 prot_Q3TN26 [cytoplasm] → Butyrate [extracellular]
   Genes: Slc27a1
   MetaNetX MNXR96352

1455. Butyrate transport (diffusion)
   Butyrate [extracellular] + 27.43 prot_Q3TN26 [cytoplasm] → Butyrate [cytoplasm]
   Genes: Slc27a1
   MetaNetX MNXR96352

1456. Butyrate transport (diffusion) (reversible)
   Butyrate [cytoplasm] + 1.34486 prot_A0A0G2JFB7 [cytoplasm] → Butyrate [extracellular]
   Genes: Cd36
   MetaNetX MNXR96352

1457. Butyrate transport (diffusion)
   Butyrate [extracellular] + 1.34486 prot_A0A0G2JFB7 [cytoplasm] → Butyrate [cytoplasm]
   Genes: Cd36
   MetaNetX MNXR96352

1458. Butyrate transport (diffusion) (reversible)
   Butyrate [cytoplasm] + 10.6595 prot_O88561 [cytoplasm] → Butyrate [extracellular]
   Genes: Slc27a3
   MetaNetX MNXR96352

1459. Butyrate transport (diffusion)
   Butyrate [extracellular] + 10.6595 prot_O88561 [cytoplasm] → Butyrate [cytoplasm]
   Genes: Slc27a3
   MetaNetX MNXR96352

1460. Butyrate transport (diffusion) (reversible)
   Butyrate [cytoplasm] + 0.01342 prot_P55050 [cytoplasm] → Butyrate [extracellular]
   Genes: Fabp2
   MetaNetX MNXR96352

1461. Butyrate transport (diffusion)
   Butyrate [extracellular] + 0.01342 prot_P55050 [cytoplasm] → Butyrate [cytoplasm]
   Genes: Fabp2
   MetaNetX MNXR96352

1462. Butyrate transport (diffusion) (reversible)
   Butyrate [cytoplasm] + 0.427942 prot_P12710 [cytoplasm] → Butyrate [extracellular]
   Genes: Fabp1
   MetaNetX MNXR96352

1463. Butyrate transport (diffusion)
   Butyrate [extracellular] + 0.427942 prot_P12710 [cytoplasm] → Butyrate [cytoplasm]
   Genes: Fabp1
   MetaNetX MNXR96352

1464. Butyrate transport (diffusion) (reversible)
   Butyrate [cytoplasm] + 9.11744 prot_E9Q0H6 [cytoplasm] → Butyrate [extracellular]
   Genes: Fabp7
   MetaNetX MNXR96352

1465. Butyrate transport (diffusion)
   Butyrate [extracellular] + 9.11744 prot_E9Q0H6 [cytoplasm] → Butyrate [cytoplasm]
   Genes: Fabp7
   MetaNetX MNXR96352

1466. Butyrate transport (diffusion) (reversible)
   Butyrate [cytoplasm] + 9.09211 prot_Q3TLH6 [cytoplasm] → Butyrate [extracellular]
   Genes: Fabp5
   MetaNetX MNXR96352

1467. Butyrate transport (diffusion)
   Butyrate [extracellular] + 9.09211 prot_Q3TLH6 [cytoplasm] → Butyrate [cytoplasm]
   Genes: Fabp5
   MetaNetX MNXR96352

1468. Major Facilitator(MFS) TCDB:2.A.1.13.1
   Butyrate [cytoplasm] + 0.691672 prot_P53986 [cytoplasm] + Pyruvate [extracellular] → Butyrate [extracellular] + Pyruvate [cytoplasm]
   Genes: Slc16a1
   MetaNetX MNXR106000

1469. Major Facilitator(MFS) TCDB:2.A.1.13.1 (reversible)
   Butyrate [extracellular] + 0.691672 prot_P53986 [cytoplasm] + Pyruvate [cytoplasm] → Butyrate [cytoplasm] + Pyruvate [extracellular]
   Genes: Slc16a1
   MetaNetX MNXR106000

1470. Major Facilitator(MFS) TCDB:2.A.1.13.1
   2-Oxoglutarate [extracellular] + Butyrate [cytoplasm] + 0.920259 prot_P53986 [cytoplasm] → 2-Oxoglutarate [cytoplasm] + Butyrate [extracellular]
   Genes: Slc16a1
   MetaNetX MNXR106008

1471. Major Facilitator(MFS) TCDB:2.A.1.13.1 (reversible)
   2-Oxoglutarate [cytoplasm] + (S)-Lactate [extracellular] + 0.920259 prot_P53986 [cytoplasm] → 2-Oxoglutarate [extracellular] + (S)-Lactate [cytoplasm]
   Genes: Slc16a1
   MetaNetX MNXR106007

1472. Major Facilitator(MFS) TCDB:2.A.1.13.1
   2-Oxoglutarate [extracellular] + (S)-Lactate [cytoplasm] + 0.920259 prot_P53986 [cytoplasm] → 2-Oxoglutarate [cytoplasm] + (S)-Lactate [extracellular]
   Genes: Slc16a1
   MetaNetX MNXR106007

1473. Major Facilitator(MFS) TCDB:2.A.1.13.1 (reversible)
   2-Oxoglutarate [cytoplasm] + Butyrate [extracellular] + 0.920259 prot_P53986 [cytoplasm] → 2-Oxoglutarate [extracellular] + Butyrate [cytoplasm]
   Genes: Slc16a1
   MetaNetX MNXR106008

1474. Major Facilitator(MFS) TCDB:2.A.1.13.1
   2-Oxoglutarate [extracellular] + 0.920259 prot_P53986 [cytoplasm] + All-Trans-Retinoate [cytoplasm] → 2-Oxoglutarate [cytoplasm] + All-Trans-Retinoate [extracellular]
   Genes: Slc16a1
   MetaNetX MNXR106009

1475. Major Facilitator(MFS) TCDB:2.A.1.13.1 (reversible)
   2-Oxoglutarate [cytoplasm] + 0.920259 prot_P53986 [cytoplasm] + All-Trans-Retinoate [extracellular] → 2-Oxoglutarate [extracellular] + All-Trans-Retinoate [cytoplasm]
   Genes: Slc16a1
   MetaNetX MNXR106009

1476. Major Facilitator(MFS) TCDB:2.A.1.13.1
   0.691672 prot_P53986 [cytoplasm] + Pyruvate [extracellular] + All-Trans-Retinoate [cytoplasm] → Pyruvate [cytoplasm] + All-Trans-Retinoate [extracellular]
   Genes: Slc16a1
   MetaNetX MNXR106001

1477. Major Facilitator(MFS) TCDB:2.A.1.13.1 (reversible)
   Propionate [extracellular] + 0.691672 prot_P53986 [cytoplasm] + Pyruvate [cytoplasm] → Propionate [cytoplasm] + Pyruvate [extracellular]
   Genes: Slc16a1
   MetaNetX MNXR105998

1478. Propionate Transport by Smct1 (reversible)
   Sodium [cytoplasm] + Propionate [cytoplasm] + 1.80687 prot_Q8BYF6 [cytoplasm] → Sodium [extracellular] + Propionate [extracellular]
   Genes: Slc5a8

1479. Propionate Transport by Smct1
   Sodium [extracellular] + Propionate [extracellular] + 1.80687 prot_Q8BYF6 [cytoplasm] → Sodium [cytoplasm] + Propionate [cytoplasm]
   Genes: Slc5a8

1480. Major Facilitator(MFS) TCDB:2.A.1.13.1
   Propionate [cytoplasm] + 0.691672 prot_P53986 [cytoplasm] + Pyruvate [extracellular] → Propionate [extracellular] + Pyruvate [cytoplasm]
   Genes: Slc16a1
   MetaNetX MNXR105998

1481. Propionate transport, diffusion
   Propionate [extracellular] → Propionate [cytoplasm]
   MetaNetX MNXR103094

1482. Major Facilitator(MFS) TCDB:2.A.1.13.1 (reversible)
   (S)-Lactate [extracellular] + Propionate [cytoplasm] + 5.05013 prot_P53986 [cytoplasm] → (S)-Lactate [cytoplasm] + Propionate [extracellular]
   Genes: Slc16a1
   MetaNetX MNXR106023

1483. Transport of 15-Keto-Prostaglandin F2A, Lactate Antiport (reversible)
   15-Keto-Prostaglandin F2A [extracellular] + (S)-Lactate [cytoplasm] → 15-Keto-Prostaglandin F2A [cytoplasm] + (S)-Lactate [extracellular]

1484. Transport of 15-Keto-Prostaglandin F2A, Lactate Antiport
   15-Keto-Prostaglandin F2A [cytoplasm] + (S)-Lactate [extracellular] → 15-Keto-Prostaglandin F2A [extracellular] + (S)-Lactate [cytoplasm]

1485. Transport of Prostaglandin A2, Lactate Antiport (reversible)
   Prostaglandin-A2 [extracellular] + (S)-Lactate [cytoplasm] → Prostaglandin-A2 [cytoplasm] + (S)-Lactate [extracellular]

1486. Transport of Prostaglandin A2, Lactate Antiport
   Prostaglandin-A2 [cytoplasm] + (S)-Lactate [extracellular] → Prostaglandin-A2 [extracellular] + (S)-Lactate [cytoplasm]

1487. Resistance-Nodulation-Cell Division (RND) TCDB:2.A.60.1.5
   Glutathionyl-Leuc4 [cytoplasm] + Prostaglandin-A2 [extracellular] + Bicarbonate [cytoplasm] + 0.0292857 prot_Q8BZU3 [cytoplasm] → Glutathionyl-Leuc4 [extracellular] + Prostaglandin-A2 [cytoplasm] + Bicarbonate [extracellular]
   Genes: Slco2b1
   MetaNetX MNXR106157

1488. Resistance-Nodulation-Cell Division (RND) TCDB:2.A.60.1.2 (reversible)
   Prostaglandin-A2 [cytoplasm] + Reduced Glutathione [extracellular] + Bicarbonate [extracellular] + 2.03531 prot_Q3TED0 [cytoplasm] → Prostaglandin-A2 [extracellular] + Reduced Glutathione [cytoplasm] + Bicarbonate [cytoplasm]
   Genes: Slco2a1
   MetaNetX MNXR106217

1489. Resistance-Nodulation-Cell Division (RND) TCDB:2.A.60.1.5
   1-(S-Glutathionyl)-2,4-Dinitrobenzene [cytoplasm] + Prostaglandin-A2 [extracellular] + Bicarbonate [cytoplasm] + 0.0090418 prot_Q8BZU3 [cytoplasm] → 1-(S-Glutathionyl)-2,4-Dinitrobenzene [extracellular] + Prostaglandin-A2 [cytoplasm] + Bicarbonate [extracellular]
   Genes: Slco2b1
   MetaNetX MNXR106158

1490. Organic anion transporter 5 Utilized transport (reversible)
   Prostaglandin-A2 [cytoplasm] + 1.8638 prot_Q76M72 [cytoplasm] → Prostaglandin-A2 [extracellular]
   Genes: Slc22a27
   MetaNetX MNXR106239

1491. Resistance-Nodulation-Cell Division (RND) TCDB:2.A.60.1.5
   S-Glutathionyl-Ethacrynic-Acid [cytoplasm] + Prostaglandin-A2 [extracellular] + Bicarbonate [cytoplasm] + 0.0292857 prot_Q8BZU3 [cytoplasm] → S-Glutathionyl-Ethacrynic-Acid [extracellular] + Prostaglandin-A2 [cytoplasm] + Bicarbonate [extracellular]
   Genes: Slco2b1
   MetaNetX MNXR106159

1492. Resistance-Nodulation-Cell Division (RND) TCDB:2.A.60.1.14
   S-Glutathionyl-Ethacrynic-Acid [extracellular] + Bicarbonate [extracellular] + Histamine [cytoplasm] + 77.5835 prot_Q99K89 [cytoplasm] → S-Glutathionyl-Ethacrynic-Acid [cytoplasm] + Bicarbonate [cytoplasm] + Histamine [extracellular]
   Genes: Slco1a5
   MetaNetX MNXR106299

1493. ATP-Binding Cassette (ABC) Tcdb:3.A.1.208.15
   S-Glutathionyl-Ethacrynic-Acid [cytoplasm] + Adenosine Triphosphate [cytoplasm] + Water [cytoplasm] + 0.377205 prot_Q9JL43 [cytoplasm] → S-Glutathionyl-Ethacrynic-Acid [extracellular] + Adenosine Diphosphate [cytoplasm] + Proton [cytoplasm] + Orthophosphate [cytoplasm]
   Genes: Abcc5

1494. Resistance-Nodulation-Cell Division (RND) TCDB:2.A.60.1.14
   S-Glutathionyl-Ethacrynic-Acid [extracellular] + Bicarbonate [extracellular] + Norepinephrine [cytoplasm] + 1260.73 prot_Q99K89 [cytoplasm] → S-Glutathionyl-Ethacrynic-Acid [cytoplasm] + Bicarbonate [cytoplasm] + Norepinephrine [extracellular]
   Genes: Slco1a5
   MetaNetX MNXR106302

1495. Resistance-Nodulation-Cell Division (RND) TCDB:2.A.60.1.14
   S-Glutathionyl-Ethacrynic-Acid [cytoplasm] + Cholate [extracellular] + Bicarbonate [cytoplasm] + 390.649 prot_Q99K89 [cytoplasm] → S-Glutathionyl-Ethacrynic-Acid [extracellular] + Cholate [cytoplasm] + Bicarbonate [extracellular]
   Genes: Slco1a5
   MetaNetX MNXR106050

1496. Resistance-Nodulation-Cell Division (RND) TCDB:2.A.60.1.14
   S-Glutathionyl-Ethacrynic-Acid [extracellular] + Bicarbonate [extracellular] + 443.778 prot_Q99K89 [cytoplasm] + Serotonin [cytoplasm] → S-Glutathionyl-Ethacrynic-Acid [cytoplasm] + Bicarbonate [cytoplasm] + Serotonin [extracellular]
   Genes: Slco1a5
   MetaNetX MNXR106305

1497. Resistance-Nodulation-Cell Division (RND) TCDB:2.A.60.1.14
   S-Glutathionyl-Ethacrynic-Acid [cytoplasm] + Glycocholate [extracellular] + Bicarbonate [cytoplasm] + 214.178 prot_Q99K89 [cytoplasm] → S-Glutathionyl-Ethacrynic-Acid [extracellular] + Glycocholate [cytoplasm] + Bicarbonate [extracellular]
   Genes: Slco1a5
   MetaNetX MNXR106053

1498. Resistance-Nodulation-Cell Division (RND) TCDB:2.A.60.1.14
   S-Glutathionyl-Ethacrynic-Acid [extracellular] + Acetylcholine [cytoplasm] + Bicarbonate [extracellular] + 9.57078 prot_Q99K89 [cytoplasm] → S-Glutathionyl-Ethacrynic-Acid [cytoplasm] + Acetylcholine [extracellular] + Bicarbonate [cytoplasm]
   Genes: Slco1a5
   MetaNetX MNXR106308

1499. Resistance-Nodulation-Cell Division (RND) TCDB:2.A.60.1.14
   Chenodeoxycholate [extracellular] + S-Glutathionyl-Ethacrynic-Acid [cytoplasm] + Bicarbonate [cytoplasm] + 924.537 prot_Q99K89 [cytoplasm] → Chenodeoxycholate [cytoplasm] + S-Glutathionyl-Ethacrynic-Acid [extracellular] + Bicarbonate [extracellular]
   Genes: Slco1a5
   MetaNetX MNXR106056

1500. Formation of Sulfochenodeoxycholate
   Chenodeoxycholate + 3'-Phosphoadenylyl Sulfate + 5.94536 prot_D3Z6M7 → Sulfochenodeoxycholate + Proton + Adenosine 3,5-Bismonophosphate  (cytoplasm)
   Genes: Sult2a5

1501. Transport of Bile Acid, Sulfochenodeoxycholate, Active Transport
   Sulfochenodeoxycholate [cytoplasm] + Adenosine Triphosphate [cytoplasm] + Water [cytoplasm] + 70.0443 prot_A0A0N4SWA2 [cytoplasm] → Sulfochenodeoxycholate [extracellular] + Adenosine Diphosphate [cytoplasm] + Proton [cytoplasm] + Orthophosphate [cytoplasm]
   Genes: Abcg2

1502. Resistance-Nodulation-Cell Division (RND) TCDB:2.A.60.1.14
   S-Glutathionyl-Ethacrynic-Acid [cytoplasm] + Sulfochenodeoxycholate [extracellular] + Bicarbonate [cytoplasm] + 2521.46 prot_Q99K89 [cytoplasm] → S-Glutathionyl-Ethacrynic-Acid [extracellular] + Sulfochenodeoxycholate [cytoplasm] + Bicarbonate [extracellular]
   Genes: Slco1a5
   MetaNetX MNXR106089

1503. Resistance-Nodulation-Cell Division (RND) TCDB:2.A.60.1.14
   S-Glutathionyl-Ethacrynic-Acid [extracellular] + Dopamine [cytoplasm] + Bicarbonate [extracellular] + 8.23886 prot_Q99K89 [cytoplasm] → S-Glutathionyl-Ethacrynic-Acid [cytoplasm] + Dopamine [extracellular] + Bicarbonate [cytoplasm]
   Genes: Slco1a5
   MetaNetX MNXR106311

1504. Resistance-Nodulation-Cell Division (RND) TCDB:2.A.60.1.14
   S-Glutathionyl-Ethacrynic-Acid [cytoplasm] + Bicarbonate [cytoplasm] + 162.199 prot_Q99K89 [cytoplasm] + Taurocholic acid [extracellular] → S-Glutathionyl-Ethacrynic-Acid [extracellular] + Bicarbonate [extracellular] + Taurocholic acid [cytoplasm]
   Genes: Slco1a5
   MetaNetX MNXR106059

1505. Bicarbonate transport (Na/HCO3 1:3 cotransport)
   3 Bicarbonate [extracellular] + Sodium [extracellular] + 212.908 prot_A0A668KM61 [cytoplasm] → 3 Bicarbonate [cytoplasm] + Sodium [cytoplasm]
   Genes: Slc4a4
   MetaNetX MNXR94894

1506. Estradiol glucuronide transport via bicarbonate countertransport
   17Beta-Estradiol 3-Glucosiduronic Acid [extracellular] + Bicarbonate [cytoplasm] + 3.6889 prot_A0A0N4SUN2 [cytoplasm] → 17Beta-Estradiol 3-Glucosiduronic Acid [cytoplasm] + Bicarbonate [extracellular]
   Genes: Slco1b2
   MetaNetX MNXR97952

1507. 17-beta-D-glucuronide transport (ATP-dependent)
   Adenosine Triphosphate [cytoplasm] + 17Beta-Estradiol 3-Glucosiduronic Acid [cytoplasm] + Water [cytoplasm] + 33.9946 prot_E9Q236 [cytoplasm] → Adenosine Diphosphate [cytoplasm] + 17Beta-Estradiol 3-Glucosiduronic Acid [extracellular] + Proton [cytoplasm] + Orthophosphate [cytoplasm]
   Genes: Abcc4
   MetaNetX MNXR97953

1508. 17Beta-Estradiol 3-Glucosiduronic Acid Transport by ABCa8
   Adenosine Triphosphate [cytoplasm] + 17Beta-Estradiol 3-Glucosiduronic Acid [extracellular] + Water [cytoplasm] + 21.5086 prot_Q8K440 [cytoplasm] → Adenosine Diphosphate [cytoplasm] + 17Beta-Estradiol 3-Glucosiduronic Acid [cytoplasm] + Proton [cytoplasm] + Orthophosphate [cytoplasm]
   Genes: Abca8b

1509. Estradiol glucuronide transport via bicarbonate countertransport (reversible)
   17Beta-Estradiol 3-Glucosiduronic Acid [cytoplasm] + Bicarbonate [extracellular] + 3.6889 prot_A0A0N4SUN2 [cytoplasm] → 17Beta-Estradiol 3-Glucosiduronic Acid [extracellular] + Bicarbonate [cytoplasm]
   Genes: Slco1b2
   MetaNetX MNXR97952

1510. Estradiol glucuronide transport via bicarbonate countertransport
   17Beta-Estradiol 3-Glucosiduronic Acid [extracellular] + Bicarbonate [cytoplasm] + 15.0504 prot_Q8K078 [cytoplasm] → 17Beta-Estradiol 3-Glucosiduronic Acid [cytoplasm] + Bicarbonate [extracellular]
   Genes: Slco4a1
   MetaNetX MNXR97952

1511. Estradiol glucuronide transport via bicarbonate countertransport (reversible)
   17Beta-Estradiol 3-Glucosiduronic Acid [cytoplasm] + Bicarbonate [extracellular] + 15.0504 prot_Q8K078 [cytoplasm] → 17Beta-Estradiol 3-Glucosiduronic Acid [extracellular] + Bicarbonate [cytoplasm]
   Genes: Slco4a1
   MetaNetX MNXR97952

1512. Estradiol glucuronide transport via bicarbonate countertransport
   17Beta-Estradiol 3-Glucosiduronic Acid [extracellular] + Bicarbonate [cytoplasm] + 0.0292857 prot_Q8BZU3 [cytoplasm] → 17Beta-Estradiol 3-Glucosiduronic Acid [cytoplasm] + Bicarbonate [extracellular]
   Genes: Slco2b1
   MetaNetX MNXR97952

1513. Estradiol glucuronide transport via bicarbonate countertransport (reversible)
   17Beta-Estradiol 3-Glucosiduronic Acid [cytoplasm] + Bicarbonate [extracellular] + 0.0292857 prot_Q8BZU3 [cytoplasm] → 17Beta-Estradiol 3-Glucosiduronic Acid [extracellular] + Bicarbonate [cytoplasm]
   Genes: Slco2b1
   MetaNetX MNXR97952

1514. Estradiol glucuronide transport via bicarbonate countertransport
   17Beta-Estradiol 3-Glucosiduronic Acid [extracellular] + Bicarbonate [cytoplasm] + 188.041 prot_Q99K89 [cytoplasm] → 17Beta-Estradiol 3-Glucosiduronic Acid [cytoplasm] + Bicarbonate [extracellular]
   Genes: Slco1a5
   MetaNetX MNXR97952

1515. Estradiol glucuronide transport via bicarbonate countertransport (reversible)
   17Beta-Estradiol 3-Glucosiduronic Acid [cytoplasm] + Bicarbonate [extracellular] + 188.041 prot_Q99K89 [cytoplasm] → 17Beta-Estradiol 3-Glucosiduronic Acid [extracellular] + Bicarbonate [cytoplasm]
   Genes: Slco1a5
   MetaNetX MNXR97952

1516. Estradiol glucuronide transport via bicarbonate countertransport
   17Beta-Estradiol 3-Glucosiduronic Acid [extracellular] + Bicarbonate [cytoplasm] + 8.9584 prot_A0A0N4SUZ6 [cytoplasm] → 17Beta-Estradiol 3-Glucosiduronic Acid [cytoplasm] + Bicarbonate [extracellular]
   Genes: Slco1c1
   MetaNetX MNXR97952

1517. Estradiol glucuronide transport via bicarbonate countertransport (reversible)
   17Beta-Estradiol 3-Glucosiduronic Acid [cytoplasm] + Bicarbonate [extracellular] + 8.9584 prot_A0A0N4SUZ6 [cytoplasm] → 17Beta-Estradiol 3-Glucosiduronic Acid [extracellular] + Bicarbonate [cytoplasm]
   Genes: Slco1c1
   MetaNetX MNXR97952

1518. Estrone 3-sulfate transport via bicarbonate countertransport
   Estrone 3-Sulfate [extracellular] + Bicarbonate [cytoplasm] + 0.0292857 prot_Q8BZU3 [cytoplasm] → Estrone 3-Sulfate [cytoplasm] + Bicarbonate [extracellular]
   Genes: Slco2b1
   MetaNetX MNXR97961

1519. Estrone 3-sulfate transport via bicarbonate countertransport (reversible)
   Estrone 3-Sulfate [cytoplasm] + Bicarbonate [extracellular] + 0.0292857 prot_Q8BZU3 [cytoplasm] → Estrone 3-Sulfate [extracellular] + Bicarbonate [cytoplasm]
   Genes: Slco2b1
   MetaNetX MNXR97961

1520. Estrone-3-sulfate transport via sodium cotransport
   Estrone 3-Sulfate [extracellular] + 2 Sodium [extracellular] + 969.056 prot_A0A8V5KH54 [cytoplasm] → Estrone 3-Sulfate [cytoplasm] + 2 Sodium [cytoplasm]
   Genes: Slc10a1
   MetaNetX MNXR97962

1521. Estrone 3-sulfate transport via bicarbonate countertransport (reversible)
   Estrone 3-Sulfate [cytoplasm] + Bicarbonate [extracellular] + 44.4152 prot_A0A0N4SUZ6 [cytoplasm] → Estrone 3-Sulfate [extracellular] + Bicarbonate [cytoplasm]
   Genes: Slco1c1
   MetaNetX MNXR97961

1522. Estrone 3-sulfate transport via bicarbonate countertransport
   Estrone 3-Sulfate [extracellular] + Bicarbonate [cytoplasm] + 44.4152 prot_A0A0N4SUZ6 [cytoplasm] → Estrone 3-Sulfate [cytoplasm] + Bicarbonate [extracellular]
   Genes: Slco1c1
   MetaNetX MNXR97961

1523. Estrone 3-sulfate transport via bicarbonate countertransport (reversible)
   Estrone 3-Sulfate [cytoplasm] + Bicarbonate [extracellular] + 583.918 prot_Q99K89 [cytoplasm] → Estrone 3-Sulfate [extracellular] + Bicarbonate [cytoplasm]
   Genes: Slco1a5
   MetaNetX MNXR97961

1524. Estrone 3-sulfate transport via bicarbonate countertransport
   Estrone 3-Sulfate [extracellular] + Bicarbonate [cytoplasm] + 583.918 prot_Q99K89 [cytoplasm] → Estrone 3-Sulfate [cytoplasm] + Bicarbonate [extracellular]
   Genes: Slco1a5
   MetaNetX MNXR97961

1525. Estrone 3-sulfate transport via bicarbonate countertransport (reversible)
   Estrone 3-Sulfate [cytoplasm] + Bicarbonate [extracellular] + 15.013 prot_D3YUC4 [cytoplasm] → Estrone 3-Sulfate [extracellular] + Bicarbonate [cytoplasm]
   Genes: Slco3a1
   MetaNetX MNXR97961

1526. Estrone 3-sulfate transport via bicarbonate countertransport
   Estrone 3-Sulfate [extracellular] + Bicarbonate [cytoplasm] + 15.013 prot_D3YUC4 [cytoplasm] → Estrone 3-Sulfate [cytoplasm] + Bicarbonate [extracellular]
   Genes: Slco3a1
   MetaNetX MNXR97961

1527. Estrone 3-sulfate transport via bicarbonate countertransport (reversible)
   Estrone 3-Sulfate [cytoplasm] + Bicarbonate [extracellular] + 55.562 prot_Q8K078 [cytoplasm] → Estrone 3-Sulfate [extracellular] + Bicarbonate [cytoplasm]
   Genes: Slco4a1
   MetaNetX MNXR97961

1528. Estrone 3-sulfate transport via bicarbonate countertransport
   Estrone 3-Sulfate [extracellular] + Bicarbonate [cytoplasm] + 55.562 prot_Q8K078 [cytoplasm] → Estrone 3-Sulfate [cytoplasm] + Bicarbonate [extracellular]
   Genes: Slco4a1
   MetaNetX MNXR97961

1529. Estrone 3-sulfate transport via bicarbonate countertransport (reversible)
   Estrone 3-Sulfate [cytoplasm] + Bicarbonate [extracellular] + 3.6889 prot_A0A0N4SUN2 [cytoplasm] → Estrone 3-Sulfate [extracellular] + Bicarbonate [cytoplasm]
   Genes: Slco1b2
   MetaNetX MNXR97961

1530. Estrone 3-sulfate transport via bicarbonate countertransport
   Estrone 3-Sulfate [extracellular] + Bicarbonate [cytoplasm] + 3.6889 prot_A0A0N4SUN2 [cytoplasm] → Estrone 3-Sulfate [cytoplasm] + Bicarbonate [extracellular]
   Genes: Slco1b2
   MetaNetX MNXR97961

1531. Estrone-Sulphate Transport by ABCa11
   Adenosine Triphosphate [cytoplasm] + Estrone 3-Sulfate [cytoplasm] + Water [cytoplasm] + 135.333 prot_E9Q236 [cytoplasm] → Adenosine Diphosphate [cytoplasm] + Estrone 3-Sulfate [extracellular] + Proton [cytoplasm] + Orthophosphate [cytoplasm]
   Genes: Abcc4

1532. Estrone-Sulphate Transport by ABCa8
   Adenosine Triphosphate [cytoplasm] + Estrone 3-Sulfate [extracellular] + Water [cytoplasm] + 34.1649 prot_Q8K440 [cytoplasm] → Adenosine Diphosphate [cytoplasm] + Estrone 3-Sulfate [cytoplasm] + Proton [cytoplasm] + Orthophosphate [cytoplasm]
   Genes: Abca8b

1533. Organic anion transporter 5 Utilized transport (reversible)
   Estrone 3-Sulfate [cytoplasm] + 16.723 prot_Q76M72 [cytoplasm] → Estrone 3-Sulfate [extracellular]
   Genes: Slc22a27
   MetaNetX MNXR106234

1534. Resistance-Nodulation-Cell Division (RND) TCDB:2.A.60.1.5
   Glutathionyl-Leuc4 [cytoplasm] + Estrone 3-Sulfate [extracellular] + Bicarbonate [cytoplasm] + 0.0292857 prot_Q8BZU3 [cytoplasm] → Glutathionyl-Leuc4 [extracellular] + Estrone 3-Sulfate [cytoplasm] + Bicarbonate [extracellular]
   Genes: Slco2b1
   MetaNetX MNXR106121

1535. Organic anion transporter 5 Utilized transport (reversible)
   Estrone 3-Sulfate [cytoplasm] + 42.6936 prot_Q8VCA0 [cytoplasm] → Estrone 3-Sulfate [extracellular]
   Genes: Slc22a19
   MetaNetX MNXR106234

1536. Resistance-Nodulation-Cell Division (RND) TCDB:2.A.60.1.5
   1-(S-Glutathionyl)-2,4-Dinitrobenzene [cytoplasm] + Estrone 3-Sulfate [extracellular] + Bicarbonate [cytoplasm] + 0.0090418 prot_Q8BZU3 [cytoplasm] → 1-(S-Glutathionyl)-2,4-Dinitrobenzene [extracellular] + Estrone 3-Sulfate [cytoplasm] + Bicarbonate [extracellular]
   Genes: Slco2b1
   MetaNetX MNXR106122

1537. Organic anion transporter 5 Utilized transport (reversible)
   Estrone 3-Sulfate [cytoplasm] + 16.0738 prot_Q8VDE6 [cytoplasm] → Estrone 3-Sulfate [extracellular]
   Genes: Slc22a26
   MetaNetX MNXR106234

1538. Resistance-Nodulation-Cell Division (RND) TCDB:2.A.60.1.5
   S-Glutathionyl-Ethacrynic-Acid [cytoplasm] + Estrone 3-Sulfate [extracellular] + Bicarbonate [cytoplasm] + 0.0292857 prot_Q8BZU3 [cytoplasm] → S-Glutathionyl-Ethacrynic-Acid [extracellular] + Estrone 3-Sulfate [cytoplasm] + Bicarbonate [extracellular]
   Genes: Slco2b1
   MetaNetX MNXR106123

1539. Organic anion transporter 5 Utilized transport (reversible)
   Estrone 3-Sulfate [cytoplasm] + 23.7251 prot_A0JNU1 [cytoplasm] → Estrone 3-Sulfate [extracellular]
   Genes: Slc22a29
   MetaNetX MNXR106234

1540. Organic anion transporter 5 Utilized transport
   Estrone 3-Sulfate [extracellular] + 16.723 prot_Q76M72 [cytoplasm] → Estrone 3-Sulfate [cytoplasm]
   Genes: Slc22a27
   MetaNetX MNXR106234

1541. Organic anion transporter 5 Utilized transport (reversible)
   Estrone 3-Sulfate [cytoplasm] + 16.9544 prot_Q810T7 [cytoplasm] → Estrone 3-Sulfate [extracellular]
   Genes: Slc22a30
   MetaNetX MNXR106234

1542. Organic anion transporter 5 Utilized transport
   Estrone 3-Sulfate [extracellular] + 42.6936 prot_Q8VCA0 [cytoplasm] → Estrone 3-Sulfate [cytoplasm]
   Genes: Slc22a19
   MetaNetX MNXR106234

1543. Organic anion transporter 5 Utilized transport (reversible)
   Estrone 3-Sulfate [cytoplasm] + 11.8147 prot_Q8BWE8 [cytoplasm] → Estrone 3-Sulfate [extracellular]
   Genes: Slc22a28
   MetaNetX MNXR106234

1544. Organic anion transporter 5 Utilized transport
   Estrone 3-Sulfate [extracellular] + 16.0738 prot_Q8VDE6 [cytoplasm] → Estrone 3-Sulfate [cytoplasm]
   Genes: Slc22a26
   MetaNetX MNXR106234

1545. Organic anion transporter 5 Utilized transport
   Estrone 3-Sulfate [extracellular] + 23.7251 prot_A0JNU1 [cytoplasm] → Estrone 3-Sulfate [cytoplasm]
   Genes: Slc22a29
   MetaNetX MNXR106234

1546. Organic anion transporter 5 Utilized transport
   Estrone 3-Sulfate [extracellular] + 16.9544 prot_Q810T7 [cytoplasm] → Estrone 3-Sulfate [cytoplasm]
   Genes: Slc22a30
   MetaNetX MNXR106234

1547. Organic anion transporter 5 Utilized transport
   Estrone 3-Sulfate [extracellular] + 11.8147 prot_Q8BWE8 [cytoplasm] → Estrone 3-Sulfate [cytoplasm]
   Genes: Slc22a28
   MetaNetX MNXR106234

1548. 7-Dehydrochenodeoxycholic acid transport via bicarbonate countertransport (reversible)
   7-Dehydrochenodeoxycholic acid; 7oxo-3alpha-hydroxy-5beta-cholan-24-oic acid [cytoplasm] + Bicarbonate [extracellular] + 30.4622 prot_Q80WK2 [cytoplasm] → 7-Dehydrochenodeoxycholic acid; 7oxo-3alpha-hydroxy-5beta-cholan-24-oic acid [extracellular] + Bicarbonate [cytoplasm]
   Genes: Slc51b

1549. Folate Transport by OATP
   Folate [extracellular] + Bicarbonate [cytoplasm] + 0.0292857 prot_Q8BZU3 [cytoplasm] → Folate [cytoplasm] + Bicarbonate [extracellular]
   Genes: Slco2b1

1550. Folate Transport by ABCa11
   Adenosine Triphosphate [cytoplasm] + Folate [cytoplasm] + Water [cytoplasm] + 53.0554 prot_Q3UDM1 [cytoplasm] → Adenosine Diphosphate [cytoplasm] + Folate [extracellular] + Proton [cytoplasm] + Orthophosphate [cytoplasm]
   Genes: Abcc1

1551. Folate Transport by Oats
   Folate [extracellular] + 0.0728984 prot_A0A3B2WD85 [cytoplasm] + Sulfate [cytoplasm] → Folate [cytoplasm] + Sulfate [extracellular]
   Genes: Slc22a7

1552. Folate Transport by ABCa11
   Adenosine Triphosphate [cytoplasm] + Folate [cytoplasm] + Water [cytoplasm] + 19.5339 prot_Q9JL42 [cytoplasm] → Adenosine Diphosphate [cytoplasm] + Folate [extracellular] + Proton [cytoplasm] + Orthophosphate [cytoplasm]
   Genes: Abcc2

1553. Folate Transport by Oats
   Folate [extracellular] + 1.5895 prot_O88909 [cytoplasm] + Sulfate [cytoplasm] → Folate [cytoplasm] + Sulfate [extracellular]
   Genes: Slc22a8

1554. Folate Transport by ABCa11
   Adenosine Triphosphate [cytoplasm] + Folate [cytoplasm] + Water [cytoplasm] + 1.84253 prot_Q3TN75 [cytoplasm] → Adenosine Diphosphate [cytoplasm] + Folate [extracellular] + Proton [cytoplasm] + Orthophosphate [cytoplasm]
   Genes: Abcb4

1555. Folate Transport by OATP
   Folate [extracellular] + Bicarbonate [cytoplasm] + 1422.36 prot_Q99K89 [cytoplasm] → Folate [cytoplasm] + Bicarbonate [extracellular]
   Genes: Slco1a5

1556. Folate Transport by ABCa11
   Adenosine Triphosphate [cytoplasm] + Folate [cytoplasm] + Water [cytoplasm] + 308.41 prot_E9Q236 [cytoplasm] → Adenosine Diphosphate [cytoplasm] + Folate [extracellular] + Proton [cytoplasm] + Orthophosphate [cytoplasm]
   Genes: Abcc4

1557. Folate transport via proton simport
   Folate [extracellular] + Proton [extracellular] + 87.7277 prot_Q6PEM8 [cytoplasm] → Folate [cytoplasm] + Proton [cytoplasm]
   Genes: Slc46a1
   MetaNetX MNXR99612

1558. Folate Transport by ABCa11
   Adenosine Triphosphate [cytoplasm] + Folate [cytoplasm] + Water [cytoplasm] + 1585.48 prot_Q9JL43 [cytoplasm] → Adenosine Diphosphate [cytoplasm] + Folate [extracellular] + Proton [cytoplasm] + Orthophosphate [cytoplasm]
   Genes: Abcc5

1559. Folate transport via anion exchange
   Folate [extracellular] + Hydroxide Ion [cytoplasm] → Folate [cytoplasm] + Hydroxide Ion [extracellular]
   MetaNetX MNXR105408

1560. Folate Transport by ABCa11
   Adenosine Triphosphate [cytoplasm] + Folate [cytoplasm] + Water [cytoplasm] + 2.58231 prot_A0A0N4SWA2 [cytoplasm] → Adenosine Diphosphate [cytoplasm] + Folate [extracellular] + Proton [cytoplasm] + Orthophosphate [cytoplasm]
   Genes: Abcg2

1561. Folate Transport via Anion Antiport
   Folate [extracellular] + Water [cytoplasm] + 0.373625 prot_P41438 [cytoplasm] → Folate [cytoplasm] + Water [extracellular]
   Genes: Slc19a1

1562. Folate Transport by Oats (reversible)
   Folate [cytoplasm] + 0.0728984 prot_A0A3B2WD85 [cytoplasm] + Sulfate [extracellular] → Folate [extracellular] + Sulfate [cytoplasm]
   Genes: Slc22a7

1563. Facilitated diffusion
   Folate [extracellular] + 7.53639 prot_A0A0R4J1Q2 [cytoplasm] → Folate [cytoplasm]
   Genes: Folr1
   MetaNetX MNXR105408

1564. Folate Transport by Oats (reversible)
   Folate [cytoplasm] + 1.5895 prot_O88909 [cytoplasm] + Sulfate [extracellular] → Folate [extracellular] + Sulfate [cytoplasm]
   Genes: Slc22a8

1565. Facilitated diffusion
   Folate [extracellular] + 172.205 prot_A0A1B0GQW7 [cytoplasm] → Folate [cytoplasm]
   Genes: Folr2
   MetaNetX MNXR105408

1566. Folate Transport by OATP (reversible)
   Folate [cytoplasm] + Bicarbonate [extracellular] + 0.0292857 prot_Q8BZU3 [cytoplasm] → Folate [extracellular] + Bicarbonate [cytoplasm]
   Genes: Slco2b1

1567. Glycocholic acid 3-sulfate transport via bicarbonate countertransport
   Glycocholic acid 3-sulfate [extracellular] + Bicarbonate [cytoplasm] + 3.6889 prot_A0A0N4SUN2 [cytoplasm] → Glycocholic acid 3-sulfate [cytoplasm] + Bicarbonate [extracellular]
   Genes: Slco1b2

1568. Glycocholic acid 3-sulfate ABC bile acid transporter
   Adenosine Triphosphate [cytoplasm] + Glycocholic acid 3-sulfate [cytoplasm] + Water [cytoplasm] + 1.05867 prot_Q9CVX4 [cytoplasm] → Adenosine Diphosphate [cytoplasm] + Glycocholic acid 3-sulfate [extracellular] + Proton [cytoplasm] + Orthophosphate [cytoplasm]
   Genes: Abcc3

1569. Glycocholic acid 3-sulfate transport via bicarbonate countertransport
   Glycocholic acid 3-sulfate [extracellular] + Bicarbonate [cytoplasm] + 0.0292857 prot_Q8BZU3 [cytoplasm] → Glycocholic acid 3-sulfate [cytoplasm] + Bicarbonate [extracellular]
   Genes: Slco2b1

1570. Glycocholic acid 3-sulfate ABC bile acid transporter
   Adenosine Triphosphate [cytoplasm] + Glycocholic acid 3-sulfate [cytoplasm] + Water [cytoplasm] + 36.9596 prot_E9Q236 [cytoplasm] → Adenosine Diphosphate [cytoplasm] + Glycocholic acid 3-sulfate [extracellular] + Proton [cytoplasm] + Orthophosphate [cytoplasm]
   Genes: Abcc4

1571. Glycocholic acid 3-sulfate ABC bile acid transporter
   Adenosine Triphosphate [cytoplasm] + Glycocholic acid 3-sulfate [cytoplasm] + Water [cytoplasm] + 0.740807 prot_Q9JL42 [cytoplasm] → Adenosine Diphosphate [cytoplasm] + Glycocholic acid 3-sulfate [extracellular] + Proton [cytoplasm] + Orthophosphate [cytoplasm]
   Genes: Abcc2

1572. Glycocholic acid 3-sulfate ABC bile acid transporter
   Adenosine Triphosphate [cytoplasm] + Glycocholic acid 3-sulfate [cytoplasm] + Water [cytoplasm] + 1.2082 prot_A0A0N4SWA2 [cytoplasm] → Adenosine Diphosphate [cytoplasm] + Glycocholic acid 3-sulfate [extracellular] + Proton [cytoplasm] + Orthophosphate [cytoplasm]
   Genes: Abcg2

Subsystem: Transport, extracellular